Alternate Carbon Metabolism in an organism or community that the file does not name
Subsystem of PS_utrecht_gapfilled_RCH2-larabinose (NJPBioInfoProjects/bf768_final_project_psimiae_database), a genome-scale metabolic model of an organism or community that the file does not name. It holds 3 reactions.
The model file names no subsystems; reactions are grouped by the subsystem or pathway that their identifiers have in BiGG, VMH, KEGG or MetaCyc, so a group may be only a fragment of its pathway.

1. UDP-N-acetyl-D-glucosamine pyrophosphohydrolase (periplasm), EC 3.6.1.45
   2 H+ + UMP + N-Acetyl-D-glucosamine1-phosphate => UDP-N-acetylglucosamine + H2O  (cytosol)

2. Glycerone phosphate phosphohydrolase (alkaline optimum), EC 3.1.3.1, 3.1.3.2
   H2O + Glycerone-phosphate => Glycerone + Phosphate  (cytosol)

3. D-glucose aldose-ketose-isomerase, EC 5.3.1.5
   D-Fructose => D-Glucose  (cytosol)